One subsystem of Path2Models BMID000000142006, a genome-scale metabolic model of Bifidobacterium animalis subsp. lactis BLC1: 28 reactions and 17 genes.
The model assigns no subsystems; reactions are grouped by the KEGG pathway of their KEGG reaction, so a group may be only a fragment of its pathway. Arrows are two-way because the pipeline did not curate directions.

reaction | equation | compartment | EC | gene rule | PMID
L-serine hydro-lyase [adding 1-C-(indol-3-yl)glycerol 3-phosphate; L-tryptophan and glyceraldehyde-3-phosphate-forming] | H2O + D-glyceraldehyde 3-phosphate + L-tryptophan zwitterion ⇌ L-serine + (1S,2R)-1-C-(indol-3-yl)glycerol 3-phosphate(2-) | intracellular | 4.2.1.20 | BLC1_0753 or BLC1_0754 | -
(1S,2R)-1-C-(indol-3-yl)glycerol 3-phosphate D-glyceraldehyde-3-phosphate-lyase | indole + D-glyceraldehyde 3-phosphate ⇌ (1S,2R)-1-C-(indol-3-yl)glycerol 3-phosphate(2-) | intracellular | 4.1.2.8, 4.2.1.20 | BLC1_0754 | -
L-serine hydro-lyase (adding indole; L-tryptophan-forming) | H2O + L-tryptophan zwitterion ⇌ indole + L-serine | intracellular | 4.2.1.122, 4.2.1.20 | BLC1_0753 or BLC1_0754 | -
L-tyrosine:2-oxoglutarate aminotransferase | 2-oxoglutarate + L-tyrosine zwitterion ⇌ 3-(4-hydroxyphenyl)pyruvate + L-glutamate | intracellular | 2.6.1.1, 2.6.1.5, 2.6.1.57, 2.6.1.9 | BLC1_0246 or BLC1_1186 | -
Prephenate:NAD+ oxidoreductase(decarboxylating) | prephenate + NAD(+) ⇌ NADH(2-) + CO(2) + 3-(4-hydroxyphenyl)pyruvate | intracellular | 1.3.1.12, 1.3.1.43, 1.3.1.52 | BLC1_1110 | -
Prephenate:NADP+ oxidoreductase(decarboxylating) | CO(2) + 3-(4-hydroxyphenyl)pyruvate + NADPH ⇌ NADP(+) + prephenate | intracellular | 1.3.1.13, 1.3.1.43 | BLC1_1110 | -
Shikimate:NADP+ 3-oxidoreductase | H(+) + NADPH + 3-Dehydroshikimate ⇌ NADP(+) + shikimate | intracellular | 1.1.1.25, 1.1.1.282 | BLC1_0813 | -
ATP:shikimate 3-phosphotransferase | H(+) + 3-phosphoshikimate + ADP ⇌ ATP + shikimate | intracellular | 2.7.1.71 | BLC1_0893 | -
Shikimate:pyrroloquinoline-quinone 3-oxidoreductase | 3-Dehydroshikimate + pyrroloquinoline quinol(3-) ⇌ pyrroloquinoline quinone + shikimate | intracellular | 1.1.5.8, 1.1.99.25 | BLC1_0813 | -
shikimate:NAD+ 3-oxidoreductase | H(+) + NADH(2-) + 3-Dehydroshikimate ⇌ shikimate + NAD(+) | intracellular | 1.1.1.-, 1.1.1.25, 1.1.1.282 | BLC1_0813 | -
L-phenylalanine:NAD+ oxidoreductase (deaminating) | H2O + NAD(+) + L-phenylalanine ⇌ H(+) + NADH(2-) + NH4(+) + keto-phenylpyruvate | intracellular | 1.4.1.20, 1.4.1.9 | BLC1_0246 or BLC1_1186 | -
chorismate pyruvate-lyase (amino-accepting; anthranilate-forming) | H(+) + anthranilate + H2O + pyruvate ⇌ NH4(+) + chorismate(2-) | intracellular | 4.1.3.27 | BLC1_0749 | -
5-O-(1-Carboxyvinyl)-3-phosphoshikimate phosphate-lyase (chorismate-forming) | chorismate(2-) + phosphate ⇌ 5-O-(1-carboxylatovinyl)-3-phosphonatoshikimate | intracellular | 4.2.3.5 | BLC1_0894 | -
Phosphoenolpyruvate:3-phosphoshikimate 5-O-(1-carboxyvinyl)-transferase | 3-phosphoshikimate + phosphoenolpyruvate ⇌ 5-O-(1-carboxylatovinyl)-3-phosphonatoshikimate + phosphate | intracellular | 2.5.1.19 | BLC1_0932 | -
Chorismate pyruvate-lyase (amino-accepting) | H(+) + anthranilate + pyruvate + L-glutamate ⇌ chorismate(2-) + L-glutamine zwitterion | intracellular | 4.1.3.27 | BLC1_0749 | -
Chorismate pyruvatemutase | chorismate(2-) ⇌ prephenate | intracellular | 5.4.99.5 | BLC1_1111 or BLC1_1419 | -
prephenate hydro-lyase (decarboxylating; phenylpyruvate-forming) | H(+) + prephenate ⇌ CO(2) + H2O + keto-phenylpyruvate | intracellular | 1.3.1.12, 4.2.1.51, 4.2.1.91 | BLC1_1111 | -
L-arogenate hydro-lyase (decarboxylating; L-phenylalanine-forming) | H(+) + L-arogenate(1-) ⇌ CO(2) + H2O + L-phenylalanine | intracellular | 4.2.1.51, 4.2.1.91 | BLC1_1111 | -
L-Phenylalanine:2-oxoglutarate aminotransferase | 2-oxoglutarate + L-phenylalanine ⇌ keto-phenylpyruvate + L-glutamate | intracellular | 2.6.1.1, 2.6.1.24, 2.6.1.42, 2.6.1.5, 2.6.1.57, 2.6.1.58, 2.6.1.60, 2.6.1.7, 2.6.1.9 | BLC1_1186 or BLC1_0246 | -
L-Phenylalanine:oxygen oxidoreductase (deaminating) | H2O + dioxygen + L-phenylalanine ⇌ NH4(+) + keto-phenylpyruvate + hydrogen peroxide | intracellular | 1.4.3.2 | BLC1_0246 or BLC1_1186 | -
L-Tyrosine:oxygen oxidoreductase (deaminating) | H(+) + H2O + dioxygen + L-tyrosine zwitterion ⇌ H(+) + NH4(+) + 3-(4-hydroxyphenyl)pyruvate + hydrogen peroxide | intracellular | 1.4.3.2 | BLC1_0246 or BLC1_1186 | -
L-tyrosine:pyruvate aminotransferase | pyruvate + L-tyrosine zwitterion ⇌ 3-(4-hydroxyphenyl)pyruvate + L-alanine zwitterion | intracellular | 2.6.1.58 | BLC1_0246 or BLC1_1186 | -
L-phenylalanine:pyruvate aminotransferase | pyruvate + L-phenylalanine ⇌ keto-phenylpyruvate + L-alanine zwitterion | intracellular | 2.6.1.58 | BLC1_0246 or BLC1_1186 | -
Phosphoenolpyruvate:D-erythrose-4-phosphate C-(1-carboxyvinyl)transferase (phosphate hydrolysing, 2-carboxy-2-oxoethyl-forming) | H2O + D-erythrose 4-phosphate(2-) + phosphoenolpyruvate ⇌ 7-phospho-2-dehydro-3-deoxy-D-arabino-heptonate + phosphate | intracellular | 2.5.1.54, 4.1.2.15 | BLC1_0323 or BLC1_0325 | -
2-Dehydro-3-deoxy-D-arabino-heptonate 7-phosphate phosphate-lyase (cyclyzing) | (-)-3-dehydroquinate + phosphate ⇌ 7-phospho-2-dehydro-3-deoxy-D-arabino-heptonate | intracellular | 4.2.3.4, 4.6.1.3 | BLC1_0893 | -
N-(5-Phospho-D-ribosyl)anthranilate:pyrophosphate phosphoribosyl-transferase | anthranilate + 5-phosphoribosyl diphosphate ⇌ diphosphate(3-) + N-(5-phosphonato-beta-D-ribosyl)anthranilate | intracellular | 2.4.2.18 | BLC1_1065 | -
N-(5-Phospho-beta-D-ribosyl)anthranilate ketol-isomerase | N-(5-phosphonato-beta-D-ribosyl)anthranilate ⇌ 1-(2-carboxylatophenylamino)-1-deoxy-D-ribulose 5-phosphate(3-) | intracellular | 5.3.1.24 | BLC1_1182 | -
3-Dehydroquinate hydro-lyase | H2O + 3-Dehydroshikimate ⇌ (-)-3-dehydroquinate | intracellular | 4.2.1.10 | BLC1_0892 | -

Subsystem: Phenylalanine, tyrosine and tryptophan biosynthesis